Path2Models BMID000000142824: alpha-Linolenic acid metabolism
Organism: Neisseria meningitidis serogroup B (strain M01-240149)
2 reactions and 1 gene.
The model assigns no subsystems; reactions are grouped by the KEGG pathway of their KEGG reaction, so a group may be only a fragment of its pathway. Arrows are two-way because the pipeline did not curate directions.

1. R07859, EC 3.1.1.4
   alpha-linolenate + 1-acylglycerophosphocholine <=> a 1,2-diacyl-sn-glycero-3-phosphocholine + H2O  (intracellular)
   Genes: NMBM01240149_1626

2. R07860, EC 3.1.1.32
   2-acylglycerophosphocholine + alpha-linolenate <=> a 1,2-diacyl-sn-glycero-3-phosphocholine + H2O  (intracellular)
   Genes: NMBM01240149_1626